Starch and sucrose metabolism in Methylomonas koyamae
Subsystem of 07_mko_biomass_model (xinlia/BuildGEM), a genome-scale metabolic model of Methylomonas koyamae. It holds 3 reactions.
The model file names no subsystems; reactions are grouped by the subsystem or pathway that their identifiers have in BiGG, VMH, KEGG or MetaCyc, so a group may be only a fragment of its pathway.

1. UDP-glucuronate 4-epimerase, EC 5.1.3.6
   UDP-D-glucuronate <-> UDPgalacturonate  (cytosol)

2. ATP:D-fructose 6-phosphotransferase, EC 2.7.1.1, 2.7.1.4
   Beta-D-fructose + ATP -> ADP + Beta-D-Fructose 6-phosphate + H+  (cytosol)

3. Beta-glucosidase, EC 3.2.1.21, 3.2.1.74
   Cellobiose + H2O -> 2 D-Glucose  (cytosol)